One subsystem of SRR9206002.asm1 (Gibbons-Lab/2021_microbiome_course_data), a genome-scale metabolic model of an organism or community that the file does not name: 38 reactions and 20 genes.
The model file names no subsystems; reactions are grouped by the subsystem or pathway that their identifiers have in BiGG, VMH, KEGG or MetaCyc, so a group may be only a fragment of its pathway.

1. L arabinitol transport via passive diffusion
   L Arabinitol [extracellular space] <-> L Arabinitol [cytosol]
   MetaNetX MNXR95190

2. Acetaldehyde reversible transport
   Acetaldehyde [extracellular space] <-> Acetaldehyde [cytosol]
   Genes: none (spontaneous)
   MetaNetX MNXR95212

3. N-acetyl-D-mannosamine transport via PTS
   N-Acetyl-D-mannosamine [extracellular space] + Phosphoenolpyruvate [cytosol] -> N-Acetyl-D-mannosamine 6-phosphate [cytosol] + Pyruvate [cytosol]
   Genes: k141_28_31
   MetaNetX MNXR95275

4. L alanine reversible transport via proton symport
   L-Alanine [extracellular space] + H+ [extracellular space] -> L-Alanine [cytosol] + H+ [cytosol]
   Genes: k141_8_5
   Rhea 29443, 29444; MetaNetX MNXR95704

5. Alanine-Sodium symporter
   L-Alanine [extracellular space] + Sodium [extracellular space] -> L-Alanine [cytosol] + Sodium [cytosol]
   Genes: k141_16_145 or k141_29_52 or k141_8_5
   Rhea 29283, 29284; MetaNetX MNXR95692

6. L arganine reversible transport via proton symport
   L-Arginine [extracellular space] + H+ [extracellular space] -> L-Arginine [cytosol] + H+ [cytosol]
   Genes: k141_16_145
   MetaNetX MNXR95953

7. ARGtiDF
   L-Arginine [extracellular space] <-> L-Arginine [cytosol]
   Genes: k141_16_145
   Rhea 32143, 32144; MetaNetX MNXR95951

8. L-asparagine transport in via sodium symport
   L-Asparagine [extracellular space] + Sodium [extracellular space] -> L-Asparagine [cytosol] + Sodium [cytosol]
   Genes: k141_29_52
   MetaNetX MNXR96057

9. Benzoate transport (diffusion)
   Benzoate [extracellular space] <-> Benzoate [cytosol]
   Genes: none (spontaneous)
   Rhea 32811, 32812; MetaNetX MNXR96370

10. CAATPS
   ATP [cytosol] + 2 Calcium [cytosol] + H2O [cytosol] -> ADP [cytosol] + 2 Calcium [extracellular space] + H+ [extracellular space] + Phosphate [cytosol]
   Genes: k141_36_40
   MetaNetX MNXR96438

11. CO2 transporter via diffusion
   CO2 [extracellular space] <-> CO2 [cytosol]
   Genes: none (spontaneous)
   MetaNetX MNXR96810

12. Ethanolamine transport via diffusion  extracellular
   Ethanolamine [extracellular space] <-> Ethanolamine [cytosol]
   Rhea 32747, 32748; MetaNetX MNXR97974

13. Iron  II  transport
   Fe2+ [extracellular space] -> Fe2+ [cytosol]
   Genes: k141_16_138 or k141_22_51 or k141_22_52 or k141_22_53
   Rhea 28486, 28487; MetaNetX MNXR99505

14. Fructose transport via PEP:Pyr PTS (f6p generating)
   D-Fructose [extracellular space] + Phosphoenolpyruvate [cytosol] -> D-Fructose 6-phosphate [cytosol] + Pyruvate [cytosol]
   Genes: k141_15_259
   MetaNetX MNXR99662

15. D-glucose transport in via proton symport
   D-Glucose [extracellular space] + H+ [extracellular space] -> D-Glucose [cytosol] + H+ [cytosol]
   Genes: k141_8_188
   MetaNetX MNXR100238

16. Glycine reversible transport via proton symport
   Glycine [extracellular space] + H+ [extracellular space] -> Glycine [cytosol] + H+ [cytosol]
   Genes: k141_8_5
   Rhea 28899, 28900; MetaNetX MNXR100368

17. Glycine transport via sodium symport
   Glycine [extracellular space] + Sodium [extracellular space] -> Glycine [cytosol] + Sodium [cytosol]
   Genes: k141_29_52 or k141_8_5
   MetaNetX MNXR100351

18. Guanine transport
   Guanine [extracellular space] <-> Guanine [cytosol]
   Genes: k141_15_217
   MetaNetX MNXR100465

19. H2O transport via diffusion
   H2O [extracellular space] <-> H2O [cytosol]
   Genes: k141_8_188 (can also be spontaneous)
   Rhea 29667, 29668; MetaNetX MNXR98641

20. HMR 9638
   4-Aminobutanal [cytosol] <-> 4-Aminobutanal [extracellular space]

21. Potassium reversible transport  via proton symport
   H+ [extracellular space] + Potassium [extracellular space] -> H+ [cytosol] + Potassium [cytosol]
   Genes: k141_16_195 or k141_16_237
   Rhea 28490, 28491; MetaNetX MNXR100951

22. LYStiDF
   L-Lysine [extracellular space] <-> L-Lysine [cytosol]
   Genes: k141_16_145
   MetaNetX MNXR101269

23. D mannose transport in via proton symport
   H+ [extracellular space] + D-Mannose [extracellular space] -> H+ [cytosol] + D-Mannose [cytosol]
   Genes: k141_25_176
   MetaNetX MNXR101403

24. Sodium transport (uniport)
   Sodium [extracellular space] -> Sodium [cytosol]
   Genes: k141_8_188
   Rhea 34963, 34964; MetaNetX MNXR101804

25. Sodium proton antiporter  HNA is 11
   H+ [extracellular space] + Sodium [cytosol] -> H+ [cytosol] + Sodium [extracellular space]
   Genes: k141_16_139 or k141_1_38 or k141_43_119
   Rhea 29419, 29420; MetaNetX MNXR101803

26. Nicotinamide acid uptake
   Nicotinamide [extracellular space] <-> Nicotinamide [cytosol]
   MetaNetX MNXR101918

27. Octadecenoate  n C181  transport in via uniport
   Octadecenoate (n-C18:1) [extracellular space] <-> Octadecenoate (n-C18:1) [cytosol]
   Rhea 33655, 33656; MetaNetX MNXR99110

28. Phenylacetaldehyde transport  extracellular
   Phenylacetaldehyde [cytosol] <-> Phenylacetaldehyde [extracellular space]
   MetaNetX MNXR102312

29. Heme transport
   Protoheme [extracellular space] <-> Protoheme [cytosol]
   MetaNetX MNXR102625

30. Phosphate reversible transport via symport
   H+ [extracellular space] + Phosphate [extracellular space] -> H+ [cytosol] + Phosphate [cytosol]
   Genes: k141_7_123
   Rhea 29939, 29940; MetaNetX MNXR102872

31. L proline reversible transport via proton symport
   H+ [extracellular space] + L-Proline [extracellular space] -> H+ [cytosol] + L-Proline [cytosol]
   Genes: k141_16_145 or k141_7_11
   Rhea 28963, 28964; MetaNetX MNXR103211

32. Pyridoxine transport via diffusion
   Pyridoxine [extracellular space] <-> Pyridoxine [cytosol]
   Rhea 28470, 28471; MetaNetX MNXR103364

33. Spermidine transport in via proton antiport
   H+ [extracellular space] + Spermidine [cytosol] -> H+ [cytosol] + Spermidine [extracellular space]
   Rhea 28735, 28736; MetaNetX MNXR104497

34. Thymine reversible transport via facilated diffusion
   Thymine [extracellular space] <-> Thymine [cytosol]
   Genes: k141_15_217
   MetaNetX MNXR104853

35. Uracil transport via facilated diffusion
   Uracil [extracellular space] <-> Uracil [cytosol]
   Genes: k141_15_217
   Rhea 27318, 27319; MetaNetX MNXR105147

36. Urea transport via facilitate diffusion
   Urea [extracellular space] <-> Urea [cytosol]
   Genes: k141_8_188
   Rhea 32799, 32800; MetaNetX MNXR105156

37. Ornithine transport via diffusion
   Ornithine [extracellular space] <-> Ornithine [cytosol]
   Genes: k141_16_145
   MetaNetX MNXR102223

38. Putrescine/ornithine antiporter
   Ornithine [cytosol] + Putrescine [extracellular space] <-> Ornithine [extracellular space] + Putrescine [cytosol]
   Rhea 28827, 28828; MetaNetX MNXR103336

Genes: k141_28_31, k141_8_5, k141_16_145, k141_29_52, k141_36_40, k141_16_138, k141_22_51, k141_22_52, k141_22_53, k141_15_259, k141_8_188, k141_15_217, k141_16_195, k141_16_237, k141_25_176, k141_16_139, k141_1_38, k141_43_119, k141_7_123, k141_7_11

Subsystem: Transport, extracellular